sucrose degradation IV (sucrose phosphorylase) in an organism or community that the file does not name
Subsystem of C_beijerinckii_13821 (DriesClose/Validation-PaRMMoSaHN), a genome-scale metabolic model of an organism or community that the file does not name. It holds 13 reactions and 7 genes.

1. sucrose:phosphate alpha-D-glucosyltransferase (rxn00577_c0), EC 2.4.1.7
   Phosphate + Sucrose → Glucose-1-phosphate + D-Fructose  (cytosol)
   Genes: EGBHEG_12530

2. ATP:D-fructose 6-phosphotransferase (rxn00547_c0), EC 2.7.1.4
   ATP + D-Fructose → H+ + ADP + D-fructose-6-phosphate  (cytosol)
   Genes: EGBHEG_06255 or EGBHEG_12540

3. D-glucose-6-phosphate aldose-ketose-isomerase (rxn00558_c0), EC 5.3.1.9
   D-glucose-6-phosphate ⇌ D-fructose-6-phosphate  (cytosol)
   Genes: EGBHEG_08375 or EGBHEG_23370

4. beta-D-Glucose 6-phosphate ketol-isomerase (rxn02380_c0), EC 5.3.1.9
   beta-D-Glucose 6-phosphate ⇌ D-fructose-6-phosphate  (cytosol)
   Genes: EGBHEG_08375 or EGBHEG_23370

5. ATP:D-fructose 6-phosphotransferase (rxn15081_c0), EC 2.7.1.4
   ATP + D-Fructose → H+ + ADP + 6-O-phosphonato-beta-D-fructofuranose  (cytosol)
   Genes: EGBHEG_06255 or EGBHEG_12540

6. alpha-D-Glucose 6-phosphate ketol-isomerase (rxn15364_c0), EC 5.3.1.9
   6-O-phosphonato-alpha-D-glucopyranose ⇌ 6-O-phosphonato-beta-D-fructofuranose  (cytosol)
   Genes: EGBHEG_08375 or EGBHEG_23370

7. alpha-D-Glucose 1-phosphate 1,6-phosphomutase (rxn00704_c0), EC 5.4.2.2, 2.7.5.1
   Glucose-1-phosphate ⇌ D-glucose-6-phosphate  (cytosol)
   Genes: EGBHEG_18405

8. alpha-D-Glucose 6-phosphate ketol-isomerase (rxn01977_c0), EC 5.3.1.9
   D-glucose-6-phosphate ⇌ beta-D-Glucose 6-phosphate  (cytosol)
   Genes: EGBHEG_08375 or EGBHEG_23370

9. alpha-D-glucose 1,6-phosphomutase (rxn12204_c0), EC 5.4.2.2, 2.7.5.1
   Glucose-1-phosphate ⇌ beta-D-Glucose 6-phosphate  (cytosol)
   Genes: EGBHEG_18405

10. D-Ribose 1,5-phosphomutase (rxn00778_c0), EC 5.4.2.7, 2.7.5.6
   Ribose 1-phosphate ⇌ ribose-5-phosphate  (cytosol)
   Genes: EGBHEG_16090 or EGBHEG_18405

11. alpha-D-Hexose 1-phosphate 1,6-phosphomutase (rxn02379_c0), EC 5.4.2.2, 2.7.5.1
   alpha-D-Hexose 1-phosphate ⇌ alpha-D-Hexose 6-phosphate  (cytosol)
   Genes: EGBHEG_18405

12. D-Ribose 1,5-phosphomutase (rxn15115_c0), EC 5.4.2.7, 2.7.5.6
   Ribose 1-phosphate ⇌ alpha-D-Ribose 5-phosphate  (cytosol)
   Genes: EGBHEG_16090 or EGBHEG_18405

13. ATP:D-fructose 6-phosphotransferase (rxn15435_c0), EC 2.7.1.4
   ATP + FRUCTOSE → H+ + ADP + 6-O-phosphonato-beta-D-fructofuranose  (cytosol)
   Genes: EGBHEG_06255 or EGBHEG_12540